ecHuman-GEM-isozyme (HanhanXioyoge/ECOMAP): Reactions with no subsystem (part 41 of 94)
Organism: Homo sapiens
22044 reactions and 1890 genes.

10059. UDP-alpha-D-galactose:beta-D-glucosyl-(1<->1)-ceramide 4-beta-D-galactosyltransferase, EC 2.4.1.-
   glucosylceramide pool + UDP-galactose -> H+ + LacCer pool + UDP  (cytosol)
   Genes: B3GALT2

10060. UDP-alpha-D-galactose:beta-D-glucosyl-(1<->1)-ceramide 4-beta-D-galactosyltransferase, EC 2.4.1.-
   glucosylceramide pool + UDP-galactose -> H+ + LacCer pool + UDP  (cytosol)
   Genes: B3GALNT2

10061. UDP-alpha-D-galactose:beta-D-glucosyl-(1<->1)-ceramide 4-beta-D-galactosyltransferase, EC 2.4.1.-
   glucosylceramide pool + UDP-galactose -> H+ + LacCer pool + UDP  (cytosol)
   Genes: STT3B

10062. UDP-alpha-D-galactose:beta-D-glucosyl-(1<->1)-ceramide 4-beta-D-galactosyltransferase, EC 2.4.1.-
   glucosylceramide pool + UDP-galactose -> H+ + LacCer pool + UDP  (cytosol)
   Genes: B4GALNT2

10063. UDP-alpha-D-galactose:beta-D-glucosyl-(1<->1)-ceramide 4-beta-D-galactosyltransferase, EC 2.4.1.-
   glucosylceramide pool + UDP-galactose -> H+ + LacCer pool + UDP  (cytosol)
   Genes: MGAT5B

10064. UDP-alpha-D-galactose:beta-D-glucosyl-(1<->1)-ceramide 4-beta-D-galactosyltransferase, EC 2.4.1.-
   glucosylceramide pool + UDP-galactose -> H+ + LacCer pool + UDP  (cytosol)
   Genes: PIGV

10065. UDP-alpha-D-galactose:beta-D-glucosyl-(1<->1)-ceramide 4-beta-D-galactosyltransferase, EC 2.4.1.-
   glucosylceramide pool + UDP-galactose -> H+ + LacCer pool + UDP  (cytosol)
   Genes: B3GNT2

10066. UDP-alpha-D-galactose:beta-D-glucosyl-(1<->1)-ceramide 4-beta-D-galactosyltransferase, EC 2.4.1.-
   glucosylceramide pool + UDP-galactose -> H+ + LacCer pool + UDP  (cytosol)
   Genes: B3GALT1

10067. UDP-alpha-D-galactose:beta-D-glucosyl-(1<->1)-ceramide 4-beta-D-galactosyltransferase, EC 2.4.1.-
   glucosylceramide pool + UDP-galactose -> H+ + LacCer pool + UDP  (cytosol)
   Genes: FUT9

10068. UDP-alpha-D-galactose:beta-D-glucosyl-(1<->1)-ceramide 4-beta-D-galactosyltransferase, EC 2.4.1.-
   glucosylceramide pool + UDP-galactose -> H+ + LacCer pool + UDP  (cytosol)
   Genes: POFUT3

10069. UDP-alpha-D-galactose:beta-D-glucosyl-(1<->1)-ceramide 4-beta-D-galactosyltransferase, EC 2.4.1.-
   glucosylceramide pool + UDP-galactose -> H+ + LacCer pool + UDP  (cytosol)
   Genes: QTGAL

10070. UDP-alpha-D-galactose:beta-D-glucosyl-(1<->1)-ceramide 4-beta-D-galactosyltransferase, EC 2.4.1.-
   glucosylceramide pool + UDP-galactose -> H+ + LacCer pool + UDP  (cytosol)
   Genes: B3GNT4

10071. UDP-alpha-D-galactose:beta-D-glucosyl-(1<->1)-ceramide 4-beta-D-galactosyltransferase, EC 2.4.1.-
   glucosylceramide pool + UDP-galactose -> H+ + LacCer pool + UDP  (cytosol)
   Genes: B3GNT5

10072. UDP-alpha-D-galactose:beta-D-glucosyl-(1<->1)-ceramide 4-beta-D-galactosyltransferase, EC 2.4.1.-
   glucosylceramide pool + UDP-galactose -> H+ + LacCer pool + UDP  (cytosol)
   Genes: B3GNT8

10073. UDP-alpha-D-galactose:beta-D-glucosyl-(1<->1)-ceramide 4-beta-D-galactosyltransferase, EC 2.4.1.-
   glucosylceramide pool + UDP-galactose -> H+ + LacCer pool + UDP  (cytosol)
   Genes: B3GNT3

10074. UDP-alpha-D-galactose:beta-D-glucosyl-(1<->1)-ceramide 4-beta-D-galactosyltransferase, EC 2.4.1.-
   glucosylceramide pool + UDP-galactose -> H+ + LacCer pool + UDP  (cytosol)
   Genes: FUT7

10075. UDP-alpha-D-galactose:beta-D-glucosyl-(1<->1)-ceramide 4-beta-D-galactosyltransferase, EC 2.4.1.-
   glucosylceramide pool + UDP-galactose -> H+ + LacCer pool + UDP  (cytosol)
   Genes: PIGB

10076. UDP-alpha-D-galactose:beta-D-glucosyl-(1<->1)-ceramide 4-beta-D-galactosyltransferase, EC 2.4.1.-
   glucosylceramide pool + UDP-galactose -> H+ + LacCer pool + UDP  (cytosol)
   Genes: B4GALNT4

10077. UDP-alpha-D-galactose:beta-D-glucosyl-(1<->1)-ceramide 4-beta-D-galactosyltransferase, EC 2.4.1.-
   glucosylceramide pool + UDP-galactose -> H+ + LacCer pool + UDP  (cytosol)
   Genes: B3GALT5

10078. UDP-alpha-D-galactose:beta-D-glucosyl-(1<->1)-ceramide 4-beta-D-galactosyltransferase, EC 2.4.1.-
   glucosylceramide pool + UDP-galactose -> H+ + LacCer pool + UDP  (cytosol)
   Genes: B3GLCT

10079. UDP-alpha-D-galactose:beta-D-glucosyl-(1<->1)-ceramide 4-beta-D-galactosyltransferase, EC 2.4.1.-
   glucosylceramide pool + UDP-galactose -> H+ + LacCer pool + UDP  (cytosol)
   Genes: FUT4

10080. UDP-alpha-D-galactose:beta-D-glucosyl-(1<->1)-ceramide 4-beta-D-galactosyltransferase, EC 2.4.1.-
   glucosylceramide pool + UDP-galactose -> H+ + LacCer pool + UDP  (cytosol)
   Genes: POFUT4

10081. UDP-alpha-D-galactose:beta-D-glucosyl-(1<->1)-ceramide 4-beta-D-galactosyltransferase, EC 2.4.1.-
   glucosylceramide pool + UDP-galactose -> H+ + LacCer pool + UDP  (cytosol)
   Genes: B3GNT6

10082. UDP-alpha-D-galactose:beta-D-glucosyl-(1<->1)-ceramide 4-beta-D-galactosyltransferase, EC 2.4.1.-
   glucosylceramide pool + UDP-galactose -> H+ + LacCer pool + UDP  (cytosol)
   Genes: GLT6D1

10083. UDP-alpha-D-galactose:beta-D-glucosyl-(1<->1)-ceramide 4-beta-D-galactosyltransferase, EC 2.4.1.-
   glucosylceramide pool + UDP-galactose -> H+ + LacCer pool + UDP  (cytosol)
   Genes: B3GNT9

10084. UDP-alpha-D-galactose:beta-D-glucosyl-(1<->1)-ceramide 4-beta-D-galactosyltransferase, EC 2.4.1.-
   glucosylceramide pool + UDP-galactose -> H+ + LacCer pool + UDP  (cytosol)
   Genes: ALG1L2

10085. UDP-alpha-D-galactose:beta-D-glucosyl-(1<->1)-ceramide 4-beta-D-galactosyltransferase, EC 2.4.1.-
   glucosylceramide pool + UDP-galactose -> H+ + LacCer pool + UDP  (cytosol)
   Genes: POMGNT1

10086. UDP-alpha-D-galactose:beta-D-glucosyl-(1<->1)-ceramide 4-beta-D-galactosyltransferase, EC 2.4.1.-
   glucosylceramide pool + UDP-galactose -> H+ + LacCer pool + UDP  (cytosol)
   Genes: B4GALT1

10087. UDP-alpha-D-galactose:beta-D-glucosyl-(1<->1)-ceramide 4-beta-D-galactosyltransferase, EC 2.4.1.-
   glucosylceramide pool + UDP-galactose -> H+ + LacCer pool + UDP  (cytosol)
   Genes: UGGT2

10088. UDP-alpha-D-galactose:beta-D-glucosyl-(1<->1)-ceramide 4-beta-D-galactosyltransferase, EC 2.4.1.-
   glucosylceramide pool + UDP-galactose -> H+ + LacCer pool + UDP  (cytosol)
   Genes: GALNT7

10089. 3-sn-phosphatidate phosphohydrolase, EC 3.1.3.4
   H2O + sphingosine-1-phosphate -> Pi + sphingosine  (cytosol)
   Genes: LPIN1

10090. 3-sn-phosphatidate phosphohydrolase, EC 3.1.3.4
   H2O + sphingosine-1-phosphate -> Pi + sphingosine  (cytosol)
   Genes: PLPP2

10091. 3-sn-phosphatidate phosphohydrolase, EC 3.1.3.4
   H2O + sphingosine-1-phosphate -> Pi + sphingosine  (cytosol)
   Genes: PLPP3

10092. sphingosine-1-phosphate palmitaldehyde-lyase (phosphoethanolamine-forming), EC 4.1.2.27
   sphingosine-1-phosphate -> ethanolamine-phosphate + hexadecenal  (cytosol)
   Genes: SGPL1

10093. hexadecanal:NADP+ delta2-oxidoreductase, EC 1.3.1.27
   H+ + hexadecenal + NADPH -> hexadecanal + NADP+  (cytosol)

10094. Sphingomyelin cholinephosphohydrolase, EC 3.1.4.12
   H2O + SM pool -> ceramide pool + H+ + phosphocholine  (cytosol)
   Genes: SMPD3

10095. Sphingomyelin cholinephosphohydrolase, EC 3.1.4.12
   H2O + SM pool -> ceramide pool + H+ + phosphocholine  (cytosol)
   Genes: SMPD2

10096. Sphingomyelin cholinephosphohydrolase, EC 3.1.4.12
   H2O + SM pool -> ceramide pool + H+ + phosphocholine  (cytosol)
   Genes: SMPD4

10097. Sphingomyelin cholinephosphohydrolase, EC 3.1.4.12
   H2O + SM pool -> ceramide pool + H+ + phosphocholine  (cytosol)
   Genes: SMPD1

10098. Sphingomyelin cholinephosphohydrolase, EC 3.1.4.12
   H2O + SM pool -> ceramide pool + H+ + phosphocholine  (cytosol)
   Genes: ENPP7

10099. MAR08245
   H2O + SM pool -> sphingosylphosphorylcholine + fatty acid pool  (cytosol)

10100. MAR08246_EXP_1, EC 3.1.4.12
   H2O + sphingosylphosphorylcholine -> H+ + phosphocholine + sphingosine  (cytosol)
   Genes: SMPD3

10101. MAR08246_EXP_2, EC 3.1.4.12
   H2O + sphingosylphosphorylcholine -> H+ + phosphocholine + sphingosine  (cytosol)
   Genes: SMPD2

10102. MAR08246_EXP_3, EC 3.1.4.12
   H2O + sphingosylphosphorylcholine -> H+ + phosphocholine + sphingosine  (cytosol)
   Genes: SMPD4

10103. MAR08246_EXP_4, EC 3.1.4.12
   H2O + sphingosylphosphorylcholine -> H+ + phosphocholine + sphingosine  (cytosol)
   Genes: SMPD1

10104. MAR08246_EXP_5, EC 3.1.4.12
   H2O + sphingosylphosphorylcholine -> H+ + phosphocholine + sphingosine  (cytosol)
   Genes: ENPP7

10105. MAR01350_EXP_1, EC 1.14.99.1
   2-arachidonoylglycerol + O2 -> 12-hydroperoxyeicosatetraenoate-glyceryl-ester  (cytosol)
   Genes: PTGS2

10106. MAR01350_EXP_2, EC 1.14.99.1
   2-arachidonoylglycerol + O2 -> 12-hydroperoxyeicosatetraenoate-glyceryl-ester  (cytosol)
   Genes: PTGS1

10107. (reversible), EC 1.1.1.141
   NADP+ + prostaglandin-PGE2-glyceryl ester -> 15-oxo-prostaglandin E2-glyceryl ester + H+ + NADPH  (cytosol)
   Genes: HPGD

10108. MAR01344, EC 1.1.1.141
   15-oxo-prostaglandin E2-glyceryl ester + H+ + NADPH -> NADP+ + prostaglandin-PGE2-glyceryl ester  (cytosol)
   Genes: HPGD

10109. (reversible)
   prostaglandin-PGE2-glyceryl ester -> H2O + prostaglandin-PGB2-glyceryl ester  (cytosol)

10110. MAR01345
   H2O + prostaglandin-PGB2-glyceryl ester -> prostaglandin-PGE2-glyceryl ester  (cytosol)

10111. Formation of 7-Hydroxy-Octanoate
   H+ + NADPH + O2 + octanoic acid -> H2O + NADP+ + 7-Hydroxy-Octanoate  (cytosol)

10112. Acetylcholine aectylhydrolase, EC 3.1.1.7, 3.1.1.8
   acetylcholine + H2O -> acetate + choline + H+  (cytosol)
   Genes: BCHE

10113. 1-acylglycerol acylhydrolase, EC 3.1.1.23
   1-acylglycerol-LD-TG1 pool + H2O -> glycerol + H+ + fatty acid pool  (cytosol)
   Genes: MGLL

10114. 1-acylglycerol acylhydrolase, EC 3.1.1.23
   1-acylglycerol-LD-TG1 pool + H2O -> glycerol + H+ + fatty acid pool  (cytosol)
   Genes: ABHD12

10115. 1-acylglycerol acylhydrolase, EC 3.1.1.23
   1-acylglycerol-LD-TG1 pool + H2O -> glycerol + H+ + fatty acid pool  (cytosol)
   Genes: ABHD6

10116. 1,2-diacyl-sn-glycerol acylhydrolase, EC 3.1.1.3
   1,2-diacylglycerol-LD-TAG pool + H2O -> 1-acylglycerol-LD-TG1 pool + H+ + fatty acid pool  (cytosol)
   Genes: PNLIP

10117. 1,2-diacyl-sn-glycerol acylhydrolase, EC 3.1.1.3
   1,2-diacylglycerol-LD-TAG pool + H2O -> 1-acylglycerol-LD-TG1 pool + H+ + fatty acid pool  (cytosol)
   Genes: PNPLA2

10118. 1,2-diacyl-sn-glycerol acylhydrolase, EC 3.1.1.3
   1,2-diacylglycerol-LD-TAG pool + H2O -> 1-acylglycerol-LD-TG1 pool + H+ + fatty acid pool  (cytosol)
   Genes: LIPF

10119. 1,2-diacyl-sn-glycerol acylhydrolase, EC 3.1.1.3
   1,2-diacylglycerol-LD-TAG pool + H2O -> 1-acylglycerol-LD-TG1 pool + H+ + fatty acid pool  (cytosol)
   Genes: PNLIPRP1

10120. 1,2-diacyl-sn-glycerol acylhydrolase, EC 3.1.1.3
   1,2-diacylglycerol-LD-TAG pool + H2O -> 1-acylglycerol-LD-TG1 pool + H+ + fatty acid pool  (cytosol)
   Genes: PNLIPRP3

10121. 1,2-diacyl-sn-glycerol acylhydrolase, EC 3.1.1.3
   1,2-diacylglycerol-LD-TAG pool + H2O -> 1-acylglycerol-LD-TG1 pool + H+ + fatty acid pool  (cytosol)
   Genes: PNLIPRP2

10122. 1,2-diacyl-sn-glycerol acylhydrolase, EC 3.1.1.3
   1,2-diacylglycerol-LD-TAG pool + H2O -> 1-acylglycerol-LD-TG1 pool + H+ + fatty acid pool  (cytosol)
   Genes: LIPE

10123. 1,2-diacyl-sn-glycerol acylhydrolase, EC 3.1.1.3
   1,2-diacylglycerol-LD-TAG pool + H2O -> 1-acylglycerol-LD-TG1 pool + H+ + fatty acid pool  (cytosol)
   Genes: PNPLA3

10124. 1,2-diacyl-sn-glycerol acylhydrolase, EC 3.1.1.3
   1,2-diacylglycerol-LD-TAG pool + H2O -> 1-acylglycerol-LD-TG1 pool + H+ + fatty acid pool  (cytosol)
   Genes: LIPG

10125. 1,2-diacyl-sn-glycerol acylhydrolase, EC 3.1.1.3
   1,2-diacylglycerol-LD-TAG pool + H2O -> 1-acylglycerol-LD-TG1 pool + H+ + fatty acid pool  (cytosol)
   Genes: AADAC

10126. 1,2-diacyl-sn-glycerol acylhydrolase, EC 3.1.1.3
   1,2-diacylglycerol-LD-TAG pool + H2O -> 1-acylglycerol-LD-TG1 pool + H+ + fatty acid pool  (cytosol)
   Genes: DAGLA

10127. 1,2-diacyl-sn-glycerol acylhydrolase, EC 3.1.1.3
   1,2-diacylglycerol-LD-TAG pool + H2O -> 1-acylglycerol-LD-TG1 pool + H+ + fatty acid pool  (cytosol)
   Genes: DAGLB

10128. 1,2-diacyl-sn-glycerol acylhydrolase, EC 3.1.1.3
   1,2-diacylglycerol-LD-TAG pool + H2O -> 1-acylglycerol-LD-TG1 pool + H+ + fatty acid pool  (cytosol)
   Genes: LIPC

10129. 1,2-diacyl-sn-glycerol acylhydrolase, EC 3.1.1.3
   1,2-diacylglycerol-LD-TAG pool + H2O -> 1-acylglycerol-LD-TG1 pool + H+ + fatty acid pool  (cytosol)
   Genes: CEL

10130. triacylglycerol acylhydrolase, EC 3.1.1.3
   H2O + TAG-LD pool -> 1,2-diacylglycerol-LD-TAG pool + H+ + fatty acid pool  (cytosol)
   Genes: PNLIPRP3

10131. triacylglycerol acylhydrolase, EC 3.1.1.3
   H2O + TAG-LD pool -> 1,2-diacylglycerol-LD-TAG pool + H+ + fatty acid pool  (cytosol)
   Genes: PNLIPRP2

10132. triacylglycerol acylhydrolase, EC 3.1.1.3
   H2O + TAG-LD pool -> 1,2-diacylglycerol-LD-TAG pool + H+ + fatty acid pool  (cytosol)
   Genes: LIPE

10133. triacylglycerol acylhydrolase, EC 3.1.1.3
   H2O + TAG-LD pool -> 1,2-diacylglycerol-LD-TAG pool + H+ + fatty acid pool  (cytosol)
   Genes: PNPLA3

10134. triacylglycerol acylhydrolase, EC 3.1.1.3
   H2O + TAG-LD pool -> 1,2-diacylglycerol-LD-TAG pool + H+ + fatty acid pool  (cytosol)
   Genes: LIPG

10135. triacylglycerol acylhydrolase, EC 3.1.1.3
   H2O + TAG-LD pool -> 1,2-diacylglycerol-LD-TAG pool + H+ + fatty acid pool  (cytosol)
   Genes: AADAC

10136. triacylglycerol acylhydrolase, EC 3.1.1.3
   H2O + TAG-LD pool -> 1,2-diacylglycerol-LD-TAG pool + H+ + fatty acid pool  (cytosol)
   Genes: DAGLA

10137. triacylglycerol acylhydrolase, EC 3.1.1.3
   H2O + TAG-LD pool -> 1,2-diacylglycerol-LD-TAG pool + H+ + fatty acid pool  (cytosol)
   Genes: DAGLB

10138. triacylglycerol acylhydrolase, EC 3.1.1.3
   H2O + TAG-LD pool -> 1,2-diacylglycerol-LD-TAG pool + H+ + fatty acid pool  (cytosol)
   Genes: LIPC

10139. triacylglycerol acylhydrolase, EC 3.1.1.3
   H2O + TAG-LD pool -> 1,2-diacylglycerol-LD-TAG pool + H+ + fatty acid pool  (cytosol)
   Genes: CEL

10140. 1-acylglycerol acylhydrolase, EC 3.1.1.23
   1-acylglycerol-chylomicron pool + H2O -> fatty acid-chylomicron pool + glycerol  (cytosol)
   Genes: ABHD12

10141. 1-acylglycerol acylhydrolase, EC 3.1.1.23
   1-acylglycerol-chylomicron pool + H2O -> fatty acid-chylomicron pool + glycerol  (cytosol)
   Genes: ABHD6

10142. MAR00006_EXP_1, EC 3.1.1.34, 3.1.1.23
   VLDL -> 10385 TAG-VLDL pool + VLDL remnant  (extracellular)
   Genes: MGLL

10143. triacylglycerol acylhydrolase, EC 3.1.1.34
   H2O + TAG-VLDL pool -> 1,2-diacylglycerol-VLDL pool + fatty acid-VLDL pool  (extracellular)
   Genes: LPL

10144. 1,2-diacyl-sn-glycerol acylhydrolase, EC 3.1.1.34
   1,2-diacylglycerol-VLDL pool + H2O -> 1-acylglycerol-VLDL pool + fatty acid-VLDL pool  (extracellular)
   Genes: LPL

10145. MAR00006_EXP_2, EC 3.1.1.34, 3.1.1.23
   VLDL -> 10385 TAG-VLDL pool + VLDL remnant  (extracellular)
   Genes: ABHD12

10146. MAR00006_EXP_3, EC 3.1.1.34, 3.1.1.23
   VLDL -> 10385 TAG-VLDL pool + VLDL remnant  (extracellular)
   Genes: SDC1

10147. MAR00006_EXP_4, EC 3.1.1.34, 3.1.1.23
   VLDL -> 10385 TAG-VLDL pool + VLDL remnant  (extracellular)
   Genes: ABHD6

10148. MAR00006_EXP_5, EC 3.1.1.34, 3.1.1.23
   VLDL -> 10385 TAG-VLDL pool + VLDL remnant  (extracellular)
   Genes: LPL

10149. MAR00006_EXP_6, EC 3.1.1.34, 3.1.1.23
   VLDL -> 10385 TAG-VLDL pool + VLDL remnant  (extracellular)
   Genes: GPIHBP1

10150. 1-acylglycerol acylhydrolase, EC 3.1.1.23
   1-acylglycerol-VLDL pool + H2O -> fatty acid-VLDL pool + glycerol  (cytosol)
   Genes: MGLL

10151. 1-acylglycerol acylhydrolase, EC 3.1.1.23
   1-acylglycerol-VLDL pool + H2O -> fatty acid-VLDL pool + glycerol  (cytosol)
   Genes: ABHD12

10152. 1-acylglycerol acylhydrolase, EC 3.1.1.23
   1-acylglycerol-VLDL pool + H2O -> fatty acid-VLDL pool + glycerol  (cytosol)
   Genes: ABHD6

10153. MAR00013, EC 3.1.1.34
   HDL -> 20 cholesterol + 160 cholesterol-ester pool + HDL remnant  (extracellular)
   Genes: LPL

10154. Lecithin-Cholesterol Acyltransferase, EC 2.3.1.43
   cholesterol + PC-LD pool -> 2-lysolecithin pool + cholesterol-ester pool  (extracellular)
   Genes: LCAT

10155. MAR00014, EC 3.1.1.34
   LDL -> 680 cholesterol + 1515 cholesterol-ester pool + LDL remnant  (extracellular)
   Genes: LPL

10156. MAR00015
   NEFA blood pool in -> 0.0048 (10Z)-heptadecenoic acid + 0.0016 (11Z,14Z)-eicosadienoic acid + 0.0016 (11Z,14Z,17Z)-eicosatrienoic acid + 0.0001 (13Z)-eicosenoic acid + 0.0001 (13Z)-octadecenoic acid + 0.0001 (13Z,16Z)-docosadienoic acid + 0.0001 (4Z,7Z,10Z,13Z,16Z)-DPA + 0.0001 (6Z,9Z)-octadecadienoic acid + 0.0001 (6Z,9Z,12Z,15Z,18Z)-TPA + 0.0001 (6Z,9Z,12Z,15Z,18Z,21Z)-THA + 0.0001 (7Z)-octadecenoic acid + 0.0001 (7Z)-tetradecenoic acid + 0.0001 (9E)-tetradecenoic acid + 0.0001 (9Z,12Z,15Z,18Z)-TTA + 0.0001 (9Z,12Z,15Z,18Z,21Z)-TPA + 0.0001 10,13,16,19-docosatetraenoic acid + 0.0001 10,13,16-docosatriynoic acid + 0.0001 12,15,18,21-tetracosatetraenoic acid + 0.0001 13,16,19-docosatrienoic acid + 0.0001 7-palmitoleic acid + 0.0001 8,11-eicosadienoic acid + 0.0001 9-eicosenoic acid + 0.0001 9-heptadecylenic acid + 0.0017 adrenic acid + 0.0137 arachidonate + 0.0007 behenic acid + 0.0005 cerotic acid + 0.0001 cis-cetoleic acid + 0.0002 cis-erucic acid + 0.0001 cis-gondoic acid + 0.0001 cis-vaccenic acid + 0.0046 DHA + 0.0025 dihomo-gamma-linolenate + 0.0019 DPA + 0.0011 eicosanoate + 0.0001 elaidate + 0.002 EPA + 0.0048 gamma-linolenate + 0.0001 heneicosanoic acid + 0.0034 lauric acid + 0.0012 lignocerate + 0.071 linoleate + 0.0005 linolenate + 0.0056 margaric acid + 0.0005 mead acid + 0.0283 myristic acid + 0.0003 nervonic acid + 0.0001 nonadecylic acid + 0.3746 oleate + 0.0001 omega-3-arachidonic acid + 0.2949 palmitate + 0.0686 palmitolate + 0.003 pentadecylic acid + 0.0001 physeteric acid + 0.1031 stearate + 0.0001 stearidonic acid + 0.0002 tricosanoic acid + 0.0001 tridecylic acid + 0.0001 ximenic acid  (extracellular)

10157. MAR00017
   SMCFA-blood-pool -> 0.125 butyrate + 0.125 decanoic acid + 0.125 heptylic acid + 0.125 hexanoic acid + 0.125 nonanoic acid + 0.125 octanoic acid + 0.125 undecylic acid + 0.125 valeric acid  (extracellular)

10158. Aldehyde Dehydrogenase (Pristanal, NAD)
   2(S)-pristanal + H2O + NAD+ -> 2 H+ + NADH + pristanic acid  (cytosol)
   Genes: ALDH3A2

10159. Fatty-Acid- Coenzyme A Ligase, EC 6.2.1.3
   ATP + CoA + pristanic acid -> AMP + PPi + Pristanoyl Coenzyme A  (cytosol)
   Genes: SLC27A2

10160. Alpha-Amylase, Extracellular (Glygn2 -> Glygn4), EC 3.2.1.1
   glycogenin + 8 H2O -> 8 glucose + Glycogen, Structure 4 (Glycogenin-1,6-{2[1,4-Glc], [1,4-Glc]})  (extracellular)
   Genes: SLC7A9 and SLC3A1

10161. 3-Ketolactose galactohydrolase, EC 3.2.1.23
   3-keto-beta-D-galactose + glucose -> 3-ketolactose + H2O  (extracellular)
   Genes: LCT and GLB1L and GLB1 and TMPPE

10162. Lactose:(acceptor) 3-oxidoreductase (reversible), EC 1.1.99.13
   3-ketolactose + H+ + NADH -> lactose + NAD+  (extracellular)

10163. Lactose galactohydrolase, EC 3.2.1.23, 3.2.1.108
   H2O + lactose -> galactose + glucose  (extracellular)
   Genes: LCT and GLB1L and GLB1 and TMPPE

10164. MAR00766_EXP_1, EC 3.2.1.23
   galactose + glucosylceramide pool -> H2O + LacCer pool  (extracellular)
   Genes: LCT

10165. MAR00766_EXP_2, EC 3.2.1.23
   galactose + glucosylceramide pool -> H2O + LacCer pool  (extracellular)
   Genes: GLB1L

10166. MAR00766_EXP_3, EC 3.2.1.23
   galactose + glucosylceramide pool -> H2O + LacCer pool  (extracellular)
   Genes: GLB1

10167. Transport of D-Galactose from Extracellular Space to Cytosol of Mucosal Cells in Small Intestine
   ATP [cytosol] + galactose [extracellular] + H2O [cytosol] + 2 Na+ [extracellular] -> ADP [cytosol] + galactose [cytosol] + H+ [cytosol] + 2 Na+ [cytosol] + Pi [cytosol]
   Genes: SLC5A1

10168. Transport of D-Glucose from Extracellular Space to Cytosol of Mucosal Cells in Small Intestine
   ATP [cytosol] + glucose [extracellular] + H2O [cytosol] + 2 Na+ [extracellular] -> ADP [cytosol] + glucose [cytosol] + H+ [cytosol] + 2 Na+ [cytosol] + Pi [cytosol]
   Genes: SLC5A1

10169. Lactose:(acceptor) 3-oxidoreductase, EC 1.1.99.13
   lactose + NAD+ -> 3-ketolactose + H+ + NADH  (extracellular)

10170. 3-Ketolactose galactohydrolase (reversible), EC 3.2.1.23
   3-ketolactose + H2O -> 3-keto-beta-D-galactose + glucose  (extracellular)
   Genes: LCT and GLB1L and GLB1 and TMPPE

10171. Oligo-1, 6-Glucosidase (Glygn4 -> Glygn5), Extracellular, EC 3.2.1.10
   H2O + Glycogen, Structure 4 (Glycogenin-1,6-{2[1,4-Glc], [1,4-Glc]}) -> glucose + Glycogen, Structure 5 (Glycogenin-2[1,4-Glc])  (extracellular)
   Genes: SI

10172. Alpha-Amylase, Extracellular (Glygn2 -> Glygn4), EC 3.2.1.1
   glycogenin + 8 H2O -> 8 glucose + Glycogen, Structure 4 (Glycogenin-1,6-{2[1,4-Glc], [1,4-Glc]})  (extracellular)
   Genes: SLC3A2

10173. Alpha-Amylase, Extracellular (Glygn2 -> Glygn4), EC 3.2.1.1
   glycogenin + 8 H2O -> 8 glucose + Glycogen, Structure 4 (Glycogenin-1,6-{2[1,4-Glc], [1,4-Glc]})  (extracellular)
   Genes: AMY1B

10174. Alpha-Amylase, Extracellular (Glygn2 -> Glygn4), EC 3.2.1.1
   glycogenin + 8 H2O -> 8 glucose + Glycogen, Structure 4 (Glycogenin-1,6-{2[1,4-Glc], [1,4-Glc]})  (extracellular)
   Genes: AMY1C

10175. Alpha-Amylase, Extracellular (Glygn2 -> Glygn4), EC 3.2.1.1
   glycogenin + 8 H2O -> 8 glucose + Glycogen, Structure 4 (Glycogenin-1,6-{2[1,4-Glc], [1,4-Glc]})  (extracellular)
   Genes: AMY1A

10176. Alpha-Amylase, Extracellular (Glygn2 -> Glygn4), EC 3.2.1.1
   glycogenin + 8 H2O -> 8 glucose + Glycogen, Structure 4 (Glycogenin-1,6-{2[1,4-Glc], [1,4-Glc]})  (extracellular)
   Genes: AMY2B

10177. Alpha-Amylase, Extracellular (Glygn2 -> Glygn4), EC 3.2.1.1
   glycogenin + 8 H2O -> 8 glucose + Glycogen, Structure 4 (Glycogenin-1,6-{2[1,4-Glc], [1,4-Glc]})  (extracellular)
   Genes: AMY2A

10178. ATP:glycerol 3-phosphotransferase, EC 2.7.1.30
   ATP + glycerol -> ADP + H+ + sn-glycerol-3-phosphate  (mitochondria)
   Genes: GK5

10179. sn-Glycerol-3-phosphate:(acceptor) 2-oxidoreductase, EC 1.1.5.3
   FAD + sn-glycerol-3-phosphate -> DHAP + FADH2  (mitochondria)
   Genes: GPD2

10180. acyl-CoA:sn-glycerol-3-phosphate 1-O-acyltransferase, EC 2.3.1.15
   sn-glycerol-3-phosphate + acyl-CoA pool -> CoA + 1-acylglycerol-3P pool  (mitochondria)
   Genes: GPAM

10181. acyl-CoA:1-acyl-sn-glycerol-3-phosphate 2-O-acyltransferase, EC 2.3.1.51
   1-acylglycerol-3P pool + acyl-CoA pool -> CoA + phosphatidate-CL pool  (mitochondria)
   Genes: ABHD5

10182. MAR00581_EXP_1, EC 2.7.7.41
   CTP + H+ + phosphatidate-CL pool -> CDP-diacylglycerol-CL pool + PPi  (mitochondria)
   Genes: CDS2

10183. MAR00582, EC 2.7.8.5
   CDP-diacylglycerol-CL pool + sn-glycerol-3-phosphate -> CMP + H+ + PGP-CL pool  (mitochondria)
   Genes: PGS1

10184. MAR00584, EC 3.1.3.27
   H2O + PGP-CL pool -> PG-CL pool + Pi  (mitochondria)

10185. CDP-diacylglycerol:phosphatidylglycerol 3-phosphatidyltransferase, EC 2.7.8.-
   CDP-diacylglycerol-CL pool + PG-CL pool -> CL pool + CMP + H+  (mitochondria)
   Genes: CRLS1

10186. MAR00581_EXP_2, EC 2.7.7.41
   CTP + H+ + phosphatidate-CL pool -> CDP-diacylglycerol-CL pool + PPi  (mitochondria)
   Genes: CDS1

10187. acyl-CoA:1-acyl-sn-glycerol-3-phosphate 2-O-acyltransferase, EC 2.3.1.51
   1-acylglycerol-3P pool + acyl-CoA pool -> CoA + phosphatidate-CL pool  (mitochondria)
   Genes: AGPAT4

10188. acyl-CoA:1-acyl-sn-glycerol-3-phosphate 2-O-acyltransferase, EC 2.3.1.51
   1-acylglycerol-3P pool + acyl-CoA pool -> CoA + phosphatidate-CL pool  (mitochondria)
   Genes: MBOAT2

10189. acyl-CoA:1-acyl-sn-glycerol-3-phosphate 2-O-acyltransferase, EC 2.3.1.51
   1-acylglycerol-3P pool + acyl-CoA pool -> CoA + phosphatidate-CL pool  (mitochondria)
   Genes: AGPAT5

10190. acyl-CoA:1-acyl-sn-glycerol-3-phosphate 2-O-acyltransferase, EC 2.3.1.51
   1-acylglycerol-3P pool + acyl-CoA pool -> CoA + phosphatidate-CL pool  (mitochondria)
   Genes: AGPAT3

10191. acyl-CoA:1-acyl-sn-glycerol-3-phosphate 2-O-acyltransferase, EC 2.3.1.51
   1-acylglycerol-3P pool + acyl-CoA pool -> CoA + phosphatidate-CL pool  (mitochondria)
   Genes: AGPAT2

10192. acyl-CoA:1-acyl-sn-glycerol-3-phosphate 2-O-acyltransferase, EC 2.3.1.51
   1-acylglycerol-3P pool + acyl-CoA pool -> CoA + phosphatidate-CL pool  (mitochondria)
   Genes: MBOAT1

10193. acyl-CoA:1-acyl-sn-glycerol-3-phosphate 2-O-acyltransferase, EC 2.3.1.51
   1-acylglycerol-3P pool + acyl-CoA pool -> CoA + phosphatidate-CL pool  (mitochondria)
   Genes: LCLAT1

10194. acyl-CoA:1-acyl-sn-glycerol-3-phosphate 2-O-acyltransferase, EC 2.3.1.51
   1-acylglycerol-3P pool + acyl-CoA pool -> CoA + phosphatidate-CL pool  (mitochondria)
   Genes: AGPAT1

10195. acyl-CoA:sn-glycerol-3-phosphate 1-O-acyltransferase, EC 2.3.1.15
   sn-glycerol-3-phosphate + acyl-CoA pool -> CoA + 1-acylglycerol-3P pool  (mitochondria)
   Genes: GPAT3

10196. acyl-CoA:sn-glycerol-3-phosphate 1-O-acyltransferase, EC 2.3.1.15
   sn-glycerol-3-phosphate + acyl-CoA pool -> CoA + 1-acylglycerol-3P pool  (mitochondria)
   Genes: GPAT4

10197. acyl-CoA:sn-glycerol-3-phosphate 1-O-acyltransferase, EC 2.3.1.15
   sn-glycerol-3-phosphate + acyl-CoA pool -> CoA + 1-acylglycerol-3P pool  (mitochondria)
   Genes: GPAT2

10198. ATP:glycerol 3-phosphotransferase, EC 2.7.1.30
   ATP + glycerol -> ADP + H+ + sn-glycerol-3-phosphate  (mitochondria)
   Genes: GK2

10199. ATP:glycerol 3-phosphotransferase, EC 2.7.1.30
   ATP + glycerol -> ADP + H+ + sn-glycerol-3-phosphate  (mitochondria)
   Genes: GK

10200. ATP:glycerol 3-phosphotransferase, EC 2.7.1.30
   ATP + glycerol -> ADP + H+ + sn-glycerol-3-phosphate  (mitochondria)
   Genes: GK3

10201. glycerol:NADP+ oxidoreductase, EC 1.1.1.1, 1.1.1.2, 1.1.1.21, 1.1.1.72
   glycerol + NADP+ -> glyceraldehyde + H+ + NADPH  (mitochondria)
   Genes: AKR1B1

10202. D-Glyceraldehyde:NAD+ oxidoreductase, EC 1.2.1.3
   glyceraldehyde + H2O + NAD+ -> glycerate + 2 H+ + NADH  (mitochondria)
   Genes: ALDH3A2

10203. ATP:(R)-glycerate 3-phosphotransferase, EC 2.7.1.31
   ATP + glycerate -> 3-phospho-D-glycerate + ADP + H+  (mitochondria)
   Genes: GLYCTK

10204. D-Glyceraldehyde:NAD+ oxidoreductase, EC 1.2.1.3
   glyceraldehyde + H2O + NAD+ -> glycerate + 2 H+ + NADH  (mitochondria)
   Genes: ALDH2

10205. D-Glyceraldehyde:NAD+ oxidoreductase, EC 1.2.1.3
   glyceraldehyde + H2O + NAD+ -> glycerate + 2 H+ + NADH  (mitochondria)
   Genes: ALDH1B1

10206. D-Glyceraldehyde:NAD+ oxidoreductase, EC 1.2.1.3
   glyceraldehyde + H2O + NAD+ -> glycerate + 2 H+ + NADH  (mitochondria)
   Genes: ALDH9A1

10207. D-Glyceraldehyde:NAD+ oxidoreductase, EC 1.2.1.3
   glyceraldehyde + H2O + NAD+ -> glycerate + 2 H+ + NADH  (mitochondria)
   Genes: ALDH7A1

10208. glycerol:NADP+ oxidoreductase, EC 1.1.1.1, 1.1.1.2, 1.1.1.21, 1.1.1.72
   glycerol + NADP+ -> glyceraldehyde + H+ + NADPH  (mitochondria)
   Genes: ADH1C

10209. glycerol:NADP+ oxidoreductase, EC 1.1.1.1, 1.1.1.2, 1.1.1.21, 1.1.1.72
   glycerol + NADP+ -> glyceraldehyde + H+ + NADPH  (mitochondria)
   Genes: AKR1A1

10210. glycerol:NADP+ oxidoreductase, EC 1.1.1.1, 1.1.1.2, 1.1.1.21, 1.1.1.72
   glycerol + NADP+ -> glyceraldehyde + H+ + NADPH  (mitochondria)
   Genes: ADH6

10211. glycerol:NADP+ oxidoreductase, EC 1.1.1.1, 1.1.1.2, 1.1.1.21, 1.1.1.72
   glycerol + NADP+ -> glyceraldehyde + H+ + NADPH  (mitochondria)
   Genes: ADH1A

10212. glycerol:NADP+ oxidoreductase, EC 1.1.1.1, 1.1.1.2, 1.1.1.21, 1.1.1.72
   glycerol + NADP+ -> glyceraldehyde + H+ + NADPH  (mitochondria)
   Genes: ADH7

10213. glycerol:NADP+ oxidoreductase, EC 1.1.1.1, 1.1.1.2, 1.1.1.21, 1.1.1.72
   glycerol + NADP+ -> glyceraldehyde + H+ + NADPH  (mitochondria)
   Genes: ADH1B

10214. glycerol:NADP+ oxidoreductase, EC 1.1.1.1, 1.1.1.2, 1.1.1.21, 1.1.1.72
   glycerol + NADP+ -> glyceraldehyde + H+ + NADPH  (mitochondria)
   Genes: ADH5

10215. glycerol:NADP+ oxidoreductase, EC 1.1.1.1, 1.1.1.2, 1.1.1.21, 1.1.1.72
   glycerol + NADP+ -> glyceraldehyde + H+ + NADPH  (mitochondria)
   Genes: AKR1B10

10216. glycerol:NADP+ oxidoreductase, EC 1.1.1.1, 1.1.1.2, 1.1.1.21, 1.1.1.72
   glycerol + NADP+ -> glyceraldehyde + H+ + NADPH  (mitochondria)
   Genes: ADH4

10217. MAR00477
   2 bile-PC pool + PC-LD pool + PE-LD pool -> phospholipids extracellular pool  (extracellular)

10218. sn-Glycerol-3-phosphate:NAD+ 2-oxidoreductase, EC 1.1.1.8
   DHAP + H+ + NADH -> NAD+ + sn-glycerol-3-phosphate  (peroxisome)
   Genes: GPD1L

10219. sn-Glycerol-3-phosphate:NAD+ 2-oxidoreductase, EC 1.1.1.8
   DHAP + H+ + NADH -> NAD+ + sn-glycerol-3-phosphate  (peroxisome)
   Genes: GPD1

10220. Fatty-Acid- Coenzyme A Ligase (Butanoate), Mitochondrial, EC 6.2.1.2
   ATP + butyrate + CoA -> AMP + butyryl-CoA + PPi  (mitochondria)
   Genes: ACSM1

10221. (reversible), EC 2.3.1.7
   butyryl-CoA + L-carnitine -> CoA + O-butanoylcarnitine  (mitochondria)
   Genes: CRAT

10222. MAR00161_EXP_1, EC 2.3.1.7
   CoA + O-butanoylcarnitine -> butyryl-CoA + L-carnitine  (mitochondria)
   Genes: CRAT

10223. (reversible), EC 2.3.1.7
   butyryl-CoA + L-carnitine -> CoA + O-butanoylcarnitine  (mitochondria)
   Genes: CPT2

10224. MAR00161_EXP_2, EC 2.3.1.7
   CoA + O-butanoylcarnitine -> butyryl-CoA + L-carnitine  (mitochondria)
   Genes: CPT2

10225. Acyl-CoA Oxidase, EC 1.3.3.6
   butyryl-CoA + ubiquinone -> crotonyl-CoA + ubiquinol  (mitochondria)
   Genes: ACOX3

10226. (S)-3-hydroxybutanoyl-CoA hydro-lyase, EC 4.2.1.17
   crotonyl-CoA + H2O -> (S)-3-hydroxybutyryl-CoA  (mitochondria)
   Genes: HADHA and EHHADH and ECHS1

10227. (S)-3-Hydroxybutanoyl-CoA:NAD+ oxidoreductase, EC 1.1.1.35, 1.1.1.211
   (S)-3-hydroxybutyryl-CoA + NAD+ -> acetoacetyl-CoA + H+ + NADH  (mitochondria)
   Genes: HSD17B10 and HADHA and HADH

10228. acetyl-CoA:acetoacetyl-CoA C-acetyltransferase (thioester-hydrolysing, carboxymethyl-forming), EC 2.3.3.10
   acetoacetyl-CoA + acetyl-CoA + H2O -> CoA + H+ + HMG-CoA  (mitochondria)
   Genes: HMGCS2

10229. (S)-3-hydroxy-3-methylglutaryl-CoA acetoacetate-lyase (acetyl-CoA-forming), EC 4.1.3.4
   HMG-CoA -> acetoacetate + acetyl-CoA  (mitochondria)
   Genes: HMGCL

10230. Acetoacetate:CoA ligase (AMP-forming), EC 6.2.1.16
   acetoacetate + ATP + CoA -> acetoacetyl-CoA + AMP + PPi  (mitochondria)
   Genes: AACS

10231. acetyl-CoA:acetyl-CoA C-acetyltransferase, EC 2.3.1.9
   acetoacetyl-CoA + CoA -> 2 acetyl-CoA  (mitochondria)
   Genes: ACAT1

10232. (reversible), EC 2.3.1.16, 1.1.1.211
   6(S)-hydroxy-tetradeca-(4E,8Z)-dienoate + acetyl-CoA -> 3-oxo-8(S)-hydroxy-hexadeca-(6E,10Z)-dienoate + CoA  (mitochondria)
   Genes: HADHA and HADHB and ACAA2

10233. (reversible), EC 1.1.1.35, 1.1.1.211
   3-oxo-8(S)-hydroxy-hexadeca-(6E,10Z)-dienoate + H+ + NADH -> 3(S),8(S)-dihydroxy-(6E,10Z)-hexadecadienoate + NAD+  (mitochondria)
   Genes: HSD17B10 and HADHA and HADH

10234. MAR01219, EC 4.2.1.17
   3(S),8(S)-dihydroxy-(6E,10Z)-hexadecadienoate -> 8(S)-hydroxy-hexadeca-(2E,6E,10Z)-trienoate + H2O  (mitochondria)
   Genes: HADHA and EHHADH and ECHS1

10235. (reversible), EC 4.2.1.17
   8(S)-hydroxy-hexadeca-(2E,6E,10Z)-trienoate + H2O -> 3(S),8(S)-dihydroxy-(6E,10Z)-hexadecadienoate  (mitochondria)
   Genes: HADHA and EHHADH and ECHS1

10236. MAR01220, EC 1.1.1.35, 1.1.1.211
   3(S),8(S)-dihydroxy-(6E,10Z)-hexadecadienoate + NAD+ -> 3-oxo-8(S)-hydroxy-hexadeca-(6E,10Z)-dienoate + H+ + NADH  (mitochondria)
   Genes: HSD17B10 and HADHA and HADH

10237. MAR01221, EC 2.3.1.16, 1.1.1.211
   3-oxo-8(S)-hydroxy-hexadeca-(6E,10Z)-dienoate + CoA -> 6(S)-hydroxy-tetradeca-(4E,8Z)-dienoate + acetyl-CoA  (mitochondria)
   Genes: HADHA and HADHB and ACAA2

10238. MAR01223_EXP_1, EC 1.3.3.6
   6(S)-hydroxy-tetradeca-(4E,8Z)-dienoate + O2 -> 6(S)-hydroxy-tetradeca-(2E,4E,8Z)-trienoate + H2O2  (mitochondria)
   Genes: ACOX3

10239. MAR01222_EXP_1, EC 1.3.1.34
   6(S)-hydroxy-tetradeca-(2E,4E,8Z)-trienoate + H+ + NADPH -> 6(S)-hydroxy-tetradeca-(2E,8Z)-dienoate + NADP+  (mitochondria)
   Genes: DECR1

10240. (reversible), EC 1.3.1.34
   6(S)-hydroxy-tetradeca-(2E,8Z)-dienoate + NADP+ -> 6(S)-hydroxy-tetradeca-(2E,4E,8Z)-trienoate + H+ + NADPH  (mitochondria)
   Genes: DECR1

10241. MAR01222_EXP_2, EC 1.3.1.34
   6(S)-hydroxy-tetradeca-(2E,4E,8Z)-trienoate + H+ + NADPH -> 6(S)-hydroxy-tetradeca-(2E,8Z)-dienoate + NADP+  (mitochondria)
   Genes: DECR2

10242. (reversible), EC 1.3.1.34
   6(S)-hydroxy-tetradeca-(2E,8Z)-dienoate + NADP+ -> 6(S)-hydroxy-tetradeca-(2E,4E,8Z)-trienoate + H+ + NADPH  (mitochondria)
   Genes: DECR2

10243. MAR01224, EC 4.2.1.17
   6(S)-hydroxy-tetradeca-(2E,8Z)-dienoate + H2O -> 3(S),6(S)-dihydroxy-tetradec-(8Z)-enoate  (mitochondria)
   Genes: HADHA and EHHADH and ECHS1

10244. MAR01225, EC 1.1.1.35, 1.1.1.211
   3(S),6(S)-dihydroxy-tetradec-(8Z)-enoate + NAD+ -> 3-oxo-6(S)-hydroxy-tetradec-(8Z)-enoate + H+ + NADH  (mitochondria)
   Genes: HSD17B10 and HADHA and HADH

10245. MAR01226, EC 2.3.1.16, 1.1.1.211
   3-oxo-6(S)-hydroxy-tetradec-(8Z)-enoate + CoA -> 4(S)-hydroxy-dodec-(6Z)-enoate + acetyl-CoA  (mitochondria)
   Genes: HADHA and HADHB and ACAA2

10246. MAR01227
   4(S)-hydroxy-dodec-(6Z)-enoate + CoA -> (2E)-dodecenoyl-CoA + H+ + O2  (mitochondria)

10247. Trans-Dodec-2-Enoyl Coenzyme A Reductase (reversible), EC 1.3.1.38
   (2E)-dodecenoyl-CoA + H+ + NADPH -> lauroyl-CoA + NADP+  (mitochondria)
   Genes: PECR

10248. Trans-Dodec-2-Enoyl Coenzyme A Reductase, EC 1.3.1.38
   lauroyl-CoA + NADP+ -> (2E)-dodecenoyl-CoA + H+ + NADPH  (mitochondria)
   Genes: PECR

10249. Trans-Dodec-2-Enoyl Coenzyme A Reductase (reversible), EC 1.3.1.38
   (2E)-dodecenoyl-CoA + H+ + NADPH -> lauroyl-CoA + NADP+  (mitochondria)
   Genes: MECR

10250. Trans-Dodec-2-Enoyl Coenzyme A Reductase, EC 1.3.1.38
   lauroyl-CoA + NADP+ -> (2E)-dodecenoyl-CoA + H+ + NADPH  (mitochondria)
   Genes: MECR

10251. (S)-3-Hydroxydodecanoyl-CoA hydro-lyase, EC 4.2.1.17
   (2E)-dodecenoyl-CoA + H2O -> (S)-3-hydroxydodecanoyl-CoA  (mitochondria)
   Genes: HADHA and EHHADH and ECHS1

10252. (S)-3-hydroxydodecanoyl-CoA:NAD+ oxidoreductase, EC 1.1.1.35, 1.1.1.211
   (S)-3-hydroxydodecanoyl-CoA + NAD+ -> 3-oxododecanoyl-CoA + H+ + NADH  (mitochondria)
   Genes: HSD17B10 and HADHA and HADH

10253. Decanoyl-CoA:acetyl-CoA C-acyltransferase, EC 2.3.1.16, 1.1.1.211
   3-oxododecanoyl-CoA + CoA -> acetyl-CoA + decanoyl-CoA  (mitochondria)
   Genes: HADHA and HADHB and ACAA2

10254. Acetyl-CoA:carnitine O-acetyltransferase (reversible), EC 2.3.1.7
   acetyl-CoA + L-carnitine -> CoA + O-acetylcarnitine  (mitochondria)
   Genes: CRAT

10255. Acetyl-CoA:carnitine O-acetyltransferase, EC 2.3.1.7
   CoA + O-acetylcarnitine -> acetyl-CoA + L-carnitine  (mitochondria)
   Genes: CRAT

10256. Acetyl-CoA:carnitine O-acetyltransferase (reversible), EC 2.3.1.7
   acetyl-CoA + L-carnitine -> CoA + O-acetylcarnitine  (mitochondria)
   Genes: CPT2

10257. Acetyl-CoA:carnitine O-acetyltransferase, EC 2.3.1.7
   CoA + O-acetylcarnitine -> acetyl-CoA + L-carnitine  (mitochondria)
   Genes: CPT2

10258. Acetyl Coenzyme A C-Acyltransferase (reversible), EC 2.3.1.16
   acetyl-CoA + Cis-6-Dodecenoyl Coenzyme A -> CoA + 3-Oxo-Cis-8-Tetradecenoyl Coenzyme A  (mitochondria)
   Genes: HADHA

10259. 3-Hydroxyacyl Coenzyme A Dehydrogenase (reversible), EC 1.1.1.35
   H+ + NADH + 3-Oxo-Cis-8-Tetradecenoyl Coenzyme A -> NAD+ + (3S)-3-Hydroxy-Cis-8-Tetradecenoyl Coenzyme A  (mitochondria)
   Genes: HSD17B10

10260. Enoyl Coenzyme A Hydratase (reversible), EC 4.2.1.17
   (3S)-3-Hydroxy-Cis-8-Tetradecenoyl Coenzyme A -> H2O + Trans-2-Cis-8-Tetradecadienoyl Coenzyme A  (mitochondria)
   Genes: HADHA

10261. Dodecenoyl Coenzyme A Isomerase, EC 5.3.3.8
   Trans-2-Cis-8-Tetradecadienoyl Coenzyme A -> Trans-3-Cis-8-Tetradecadienoyl Coenzyme A  (mitochondria)
   Genes: EHHADH

10262. 2,4-Dienoyl Coenzyme A Reductase (NADPH) (reversible), EC 1.3.1.34
   NADP+ + Trans-3-Cis-8-Tetradecadienoyl Coenzyme A -> H+ + NADPH + Trans-2-Cis,Cis-4,8-Tetradecatrienoyl Coenzyme A  (mitochondria)
   Genes: DECR1

10263. (reversible), EC 2.3.1.16
   Trans-2-Cis,Cis-4,8-Tetradecatrienoyl Coenzyme A -> (3E,5Z,8Z)-Tetradecatrienoyl Coenzyme A  (mitochondria)
   Genes: ECH1

10264. Dodecenoyl Coenzyme A Isomerase (reversible), EC 5.3.3.8
   (3E,5Z,8Z)-Tetradecatrienoyl Coenzyme A -> trans-2-cis,cis-5,8-tetradecatrienoyl-CoA  (mitochondria)
   Genes: EHHADH

10265. MAR03285, EC 4.2.1.17
   H2O + trans-2-cis,cis-5,8-tetradecatrienoyl-CoA -> 3(S)-hydroxy-(5Z,8Z)-tetradecadienoyl-CoA  (mitochondria)
   Genes: HADHA and EHHADH and ECHS1

10266. MAR03286, EC 1.1.1.35, 1.1.1.211
   3(S)-hydroxy-(5Z,8Z)-tetradecadienoyl-CoA + NAD+ -> 3-oxo-cis,cis-5,8-tetradecadienoyl-CoA + H+ + NADH  (mitochondria)
   Genes: HSD17B10 and HADHA and HADH

10267. MAR03287, EC 2.3.1.16, 1.1.1.211
   3-oxo-cis,cis-5,8-tetradecadienoyl-CoA + CoA -> acetyl-CoA + cis,cis-3,6-dodecadienoyl-CoA  (mitochondria)
   Genes: HADHA and HADHB and ACAA2

10268. Acetyl Coenzyme A C-Acyltransferase (reversible), EC 2.3.1.16
   acetyl-CoA + Cis-6-Dodecenoyl Coenzyme A -> CoA + 3-Oxo-Cis-8-Tetradecenoyl Coenzyme A  (mitochondria)
   Genes: HADHB

10269. 3-Hydroxyacyl Coenzyme A Dehydrogenase (reversible), EC 1.1.1.35
   H+ + NADH + 3-Oxo-Cis-8-Tetradecenoyl Coenzyme A -> NAD+ + (3S)-3-Hydroxy-Cis-8-Tetradecenoyl Coenzyme A  (mitochondria)
   Genes: EHHADH

10270. Enoyl Coenzyme A Hydratase (reversible), EC 4.2.1.17
   (3S)-3-Hydroxy-Cis-8-Tetradecenoyl Coenzyme A -> H2O + Trans-2-Cis-8-Tetradecadienoyl Coenzyme A  (mitochondria)
   Genes: EHHADH

10271. Dodecenoyl Coenzyme A Isomerase, EC 5.3.3.8
   Trans-2-Cis-8-Tetradecadienoyl Coenzyme A -> Trans-3-Cis-8-Tetradecadienoyl Coenzyme A  (mitochondria)
   Genes: ECI1

10272. Dodecenoyl Coenzyme A Isomerase (reversible), EC 5.3.3.8
   Trans-3-Cis-8-Tetradecadienoyl Coenzyme A -> Trans-2-Cis-8-Tetradecadienoyl Coenzyme A  (mitochondria)
   Genes: EHHADH

10273. Dodecenoyl Coenzyme A Isomerase, EC 5.3.3.8
   Trans-2-Cis-8-Tetradecadienoyl Coenzyme A -> Trans-3-Cis-8-Tetradecadienoyl Coenzyme A  (mitochondria)
   Genes: ECI2

10274. Dodecenoyl Coenzyme A Isomerase (reversible), EC 5.3.3.8
   Trans-3-Cis-8-Tetradecadienoyl Coenzyme A -> Trans-2-Cis-8-Tetradecadienoyl Coenzyme A  (mitochondria)
   Genes: ECI1